One subsystem of KEGGModel (opencobra/cobratoolbox), a genome-scale metabolic model of an organism or community that the file does not name: 104 reactions.
The model file names no subsystems; reactions are grouped by the subsystem or pathway that their identifiers have in BiGG, VMH, KEGG or MetaCyc, so a group may be only a fragment of its pathway.

reaction | equation | compartment | EC | gene rule | PMID
rxn04485 | Tetrangomycin <-> H2O + Tetrangulol | cytosol | - | - | -
rxn04486 | Tetrangulol <-> 8-O-Methyltetrangulol | cytosol | - | - | -
rxn04487 | 8-O-Methyltetrangulol <-> 19-Hydroxy-8-O-methyltetrangulol | cytosol | - | - | -
rxn04489 | 19-Hydroxytetrangulol <-> 19-Hydroxy-8-O-methyltetrangulol | cytosol | - | - | -
rxn04490 | 19-Hydroxy-8-O-methyltetrangulol <-> PD116740 | cytosol | - | - | -
rxn04488 | Tetrangulol <-> 19-Hydroxytetrangulol | cytosol | - | - | -
rxn04491 | Tetrangomycin <-> Rabelomycin | cytosol | - | - | -
R09341 | (3R,4aR,12bR)-3,4a,7,8-tetrahydroxy-3-methyl-2,4,5,12b-tetrahydrotetraphene-1,6-dione <-> Rabelomycin | cytosol | - | - | -
R09346 | Rabelomycin <-> 11-Deoxylandomycinone | cytosol | - | - | -
R09347 | 11-Deoxylandomycinone <-> Landomycin H | cytosol | - | - | -
R09357 | Landomycin H <-> 8-D-Olivosyl-landomycin | cytosol | - | - | -
R09348 | 8-D-Olivosyl-landomycin <-> Landomycin D | cytosol | - | - | -
R09349 | Landomycin D <-> Landomycin E | cytosol | - | - | -
rxn04494 | Urdamycinone B + dTDP-beta-L-rhodinose <-> DTDP C10H13N2O11P2 + 100-1 | cytosol | - | - | -
dTDP-D-olivose:compound-100-1 O-beta-D-olivosyltransferase | dTDP-D-olivose + 100-1 <-> DTDP C10H13N2O11P2 + Urdamycin B | cytosol | - | - | -
R06662 | dTDP-D-olivose + dTDP-beta-L-rhodinose + 104-2 <-> 2 DTDP C10H13N2O11P2 + 124-1 | cytosol | - | - | -
R06664 | dTDP-D-olivose + 2 dTDP-beta-L-rhodinose + Urdamycinone F <-> 3 DTDP C10H13N2O11P2 + Urdamycin F | cytosol | - | - | -
rxn04501 | dTDP-beta-L-rhodinose + Aquayamycin <-> DTDP C10H13N2O11P2 + 100-2 | cytosol | - | - | -
rxn04502 | dTDP-beta-L-rhodinose + 100-2 <-> DTDP C10H13N2O11P2 + Urdamycin G | cytosol | - | - | -
dTDP-D-olivose:urdamycin-G D-olivosyltransferase | dTDP-D-olivose + Urdamycin G <-> DTDP C10H13N2O11P2 + Urdamycin A | cytosol | - | - | -
rxn04516 | epsilon-Rhodomycinone + dTDP-beta-L-daunosamine <-> DTDP C10H13N2O11P2 + Rhodomycin D | cytosol | - | - | -
rxn04517 | H2O + Rhodomycin D <-> meoh + D 788-1 | cytosol | - | - | -
rxn04518 | D 788-1 <-> CO2 + 13-Deoxycarminomycin | cytosol | - | - | -
rxn04519 | amet + 13-Deoxycarminomycin <-> S-Adenosyl-L-homocysteine + Feudomycin A | cytosol | - | - | -
rxn04520 | O2 + H+ + Nicotinamide adenine dinucleotide phosphate - reduced + Feudomycin A <-> H2O + Nicotinamide adenine dinucleotide phosphate + 13-Dihydrodaunorubicin | cytosol | - | - | -
rxn04521 | 13-Dihydrodaunorubicin <-> Daunomycin | cytosol | - | - | -
rxn04522 | O2 + H+ + Nicotinamide adenine dinucleotide phosphate - reduced + Daunomycin <-> H2O + Nicotinamide adenine dinucleotide phosphate + Doxorubicin | cytosol | - | - | -
rxn04525 | amet + Carminomycin <-> S-Adenosyl-L-homocysteine + Daunomycin | cytosol | - | - | -
rxn04526 | Daunomycin <-> (13S)-13-Dihydrodaunorubicin | cytosol | - | - | -
rxn07140 | amet + Nogalonic acid <-> S-Adenosyl-L-homocysteine + NAME | cytosol | - | - | -
rxn07141 | NAME <-> Auraviketone | cytosol | - | - | -
rxn04510 | H+ + Nicotinamide adenine dinucleotide phosphate - reduced + Auraviketone <-> Nicotinamide adenine dinucleotide phosphate + Auramycinone | cytosol | - | - | -
rxn07142 | NAME <-> Dihydro-NAME | cytosol | - | - | -
R09328 | NAME <-> (1R,2S)-2,7-dihydroxy-1-(methoxycarbonyl)-2-methyl-4,6,11-trioxo-1,2,3,4,6,11-hexahydrotetracen-5-olate | cytosol | - | - | -
nogalavinone:NADP+ 7-oxidoreductase | H+ + Nicotinamide adenine dinucleotide phosphate - reduced + (1R,2S)-2,7-dihydroxy-1-(methoxycarbonyl)-2-methyl-4,6,11-trioxo-1,2,3,4,6,11-hexahydrotetracen-5-olate <-> Nicotinamide adenine dinucleotide phosphate + Nogalamycinone | cytosol | - | - | -
R09330 | Nogalamycinone <-> 1-OH-Nogalamycinone | cytosol | - | - | -
rxn04512 | amet + Aklanonic acid <-> S-Adenosyl-L-homocysteine + Aklanonic acid methyl ester | cytosol | - | - | -
rxn04513 | Aklanonic acid methyl ester <-> Aklaviketone | cytosol | - | - | -
rxn04514 | H+ + Nicotinamide adenine dinucleotide phosphate - reduced + Aklaviketone <-> Nicotinamide adenine dinucleotide phosphate + Aklavinone | cytosol | - | - | -
rxn04515 | O2 + H+ + Nicotinamide adenine dinucleotide phosphate - reduced + Aklavinone <-> H2O + Nicotinamide adenine dinucleotide phosphate + epsilon-Rhodomycinone | cytosol | - | - | -
R09336 | epsilon-Rhodomycinone <-> epsilon-Rhodomycin T | cytosol | - | - | -
epsilon-rhodomycin-T acylhydrolase | H2O + epsilon-Rhodomycin T <-> meoh + 15-Demethoxy-epsilon-rhodomycin | cytosol | - | - | -
R09338 | O2 + 2 Reduced glutathione + 15-Demethoxy-epsilon-rhodomycin <-> H2O + CO2 + Oxidized glutathione + Rhodomycin B | cytosol | - | - | -
dTDP-L-rhodosamine:aklavinone L-rhodosaminyltransferase | Aklavinone + dTDP-L-rhodosamine <-> DTDP C10H13N2O11P2 + (1R,2R,4S)-2-ethyl-2,7-dihydroxy-1-(methoxycarbonyl)-6,11-dioxo-4-{[2,3,6-trideoxy-3-(dimethylazaniumyl)-alpha-L-lyxo-hexopyranosyl]oxy}-1,2,3,4,6,11-hexahydrotetracen-5-olate | cytosol | - | - | -
dTDP-L-2-deoxyfucose:aclacinomycin-T L-2-deoxyfucosyltransferase | (1R,2R,4S)-2-ethyl-2,7-dihydroxy-1-(methoxycarbonyl)-6,11-dioxo-4-{[2,3,6-trideoxy-3-(dimethylazaniumyl)-alpha-L-lyxo-hexopyranosyl]oxy}-1,2,3,4,6,11-hexahydrotetracen-5-olate + dTDP-2-deoxy-beta-L-fucose <-> DTDP C10H13N2O11P2 + (1R,2R,4S)-2-ethyl-2,7-dihydroxy-1-(methoxycarbonyl)-6,11-dioxo-4-{[2,3,6-trideoxy-4-O-(2,6-dideoxy-alpha-L-lyxo-hexopyranosyl)-3-(dimethylazaniumyl)-alpha-L-lyxo-hexopyranosyl]oxy}-1,2,3,4,6,11-hexahydrotetracen-5-olate | cytosol | - | - | -
R09333 | (1R,2R,4S)-2-ethyl-2,7-dihydroxy-1-(methoxycarbonyl)-6,11-dioxo-4-{[2,3,6-trideoxy-4-O-(2,6-dideoxy-alpha-L-lyxo-hexopyranosyl)-3-(dimethylazaniumyl)-alpha-L-lyxo-hexopyranosyl]oxy}-1,2,3,4,6,11-hexahydrotetracen-5-olate <-> (1R,2R,4S)-2-ethyl-2,7-dihydroxy-1-(methoxycarbonyl)-6,11-dioxo-4-{[2,3,6-trideoxy-4-O-{2,6-dideoxy-4-O-[(2S,5S,6S)-5-hydroxy-6-methyltetrahydro-2H-pyran-2-yl]-alpha-L-lyxo-hexopyranosyl}-3-(dimethylammonio)-alpha-L-lyxo-hexopyranosyl]oxy}-1,2,3,4,6,11-hexahydrotetracen-5-olate | cytosol | - | - | -
aclacinomycin N:oxygen oxidoreductase | O2 + (1R,2R,4S)-2-ethyl-2,7-dihydroxy-1-(methoxycarbonyl)-6,11-dioxo-4-{[2,3,6-trideoxy-4-O-{2,6-dideoxy-4-O-[(2S,5S,6S)-5-hydroxy-6-methyltetrahydro-2H-pyran-2-yl]-alpha-L-lyxo-hexopyranosyl}-3-(dimethylammonio)-alpha-L-lyxo-hexopyranosyl]oxy}-1,2,3,4,6,11-hexahydrotetracen-5-olate <-> h2o2 + (1R,2R,4S)-2-ethyl-2,7-dihydroxy-1-(methoxycarbonyl)-6,11-dioxo-4-{[2,3,6-trideoxy-4-O-{2,6-dideoxy-4-O-[(2R,6S)-6-methyl-5-oxotetrahydro-2H-pyran-2-yl]-alpha-L-lyxo-hexopyranosyl}-3-(dimethylammonio)-alpha-L-lyxo-hexopyranosyl]oxy}-1,2,3,4,6,11-hexahydrotetracen-5-olate | cytosol | - | - | -
aclacinomycin A:oxygen oxidoreductase | O2 + (1R,2R,4S)-2-ethyl-2,7-dihydroxy-1-(methoxycarbonyl)-6,11-dioxo-4-{[2,3,6-trideoxy-4-O-{2,6-dideoxy-4-O-[(2R,6S)-6-methyl-5-oxotetrahydro-2H-pyran-2-yl]-alpha-L-lyxo-hexopyranosyl}-3-(dimethylammonio)-alpha-L-lyxo-hexopyranosyl]oxy}-1,2,3,4,6,11-hexahydrotetracen-5-olate <-> h2o2 + (1R,2R,4S)-2-ethyl-2,7-dihydroxy-1-(methoxycarbonyl)-6,11-dioxo-4-{[2,3,6-trideoxy-4-O-{2,6-dideoxy-4-O-[(2R,6S)-6-methyl-5-oxo-5,6-dihydro-2H-pyran-2-yl]-alpha-L-lyxo-hexopyranosyl}-3-(dimethylazaniumyl)-alpha-L-lyxo-hexopyranosyl]oxy}-1,2,3,4,6,11-hexahydrotetracen-5-olate | cytosol | - | - | -
dTDP-D-olivose:premithramycinone D-olivosyltransferase | dTDP-D-olivose + Premithramycinone <-> DTDP C10H13N2O11P2 + Premithramycin A1 | cytosol | - | - | -
rxn04549 | Premithramycin A1 + dTDP-beta-D-oliose <-> DTDP C10H13N2O11P2 + Premithramycin A2' | cytosol | - | - | -
rxn04550 | Premithramycin A2' + dTDP-beta-D-mycarose <-> DTDP C10H13N2O11P2 + Premithramycin A3 | cytosol | - | - | -
dTDP-D-olivose:UWM6 9-C-beta-D-olivosyltransferase | dTDP-D-olivose + (3R,4aR,12bR)-3,4a,7,8-tetrahydroxy-3-methyl-2,4,5,12b-tetrahydrotetraphene-1,6-dione <-> DTDP C10H13N2O11P2 + C1'-C9-Glycosylated UWM6 | cytosol | - | - | -
dTDP-D-olivose:premithramycin-A3 D-olivosyltransferase | dTDP-D-olivose + Premithramycin A3 <-> DTDP C10H13N2O11P2 + 3A-Deolivosylpremithramycin B | cytosol | - | - | -
3A-deolivosylpremithramycin B:dTDP-D-olivose D-olivosyltransferase | dTDP-D-olivose + 3A-Deolivosylpremithramycin B <-> DTDP C10H13N2O11P2 + Premithramycin B | cytosol | - | - | -
premithramycin-B,NADPH:oxygen oxidoreductase | O2 + H+ + Nicotinamide adenine dinucleotide phosphate - reduced + Premithramycin B <-> CO2 + Nicotinamide adenine dinucleotide phosphate + 4'-keto-mithramycin | cytosol | - | - | -
R09354 | 4'-keto-mithramycin <-> Plicamycin | cytosol | - | - | -
rxn04535 | amet + Tetracenomycin E <-> S-Adenosyl-L-homocysteine + Tetracenomycin A2 | cytosol | - | - | -
rxn04536 | 2 O2 + 2 H+ + 2 Nicotinamide adenine dinucleotide phosphate - reduced + Tetracenomycin A2 <-> H2O + 2 Nicotinamide adenine dinucleotide phosphate + Tetracenomycin C | cytosol | - | - | -
rxn04546 | Tetracenomycin A2 <-> Tetracenomycin X | cytosol | - | - | -
rxn04547 | amet + 4-Demethylpremithramycinone <-> S-Adenosyl-L-homocysteine + Premithramycinone | cytosol | - | - | -
rxn04523 | O2 + H+ + Nicotinamide adenine dinucleotide phosphate - reduced + 13-Deoxycarminomycin <-> H2O + Nicotinamide adenine dinucleotide phosphate + 13-Dihydrocarminomycin | cytosol | - | - | -
rxn04524 | 13-Dihydrocarminomycin <-> Carminomycin | cytosol | - | - | -
rxn04496 | Urdamycinone B <-> 104-2 | cytosol | - | - | -
rxn04500 | Urdamycinone F <-> H2O + Aquayamycin | cytosol | - | - | -
R09305 | 7,9,12-Octaketide intermediate 3 <-> H2O + Octaketide bicyclic intermediate | cytosol | - | - | -
R09306 | H+ + Nicotinamide adenine dinucleotide phosphate - reduced + Octaketide bicyclic intermediate <-> Nicotinamide adenine dinucleotide phosphate + (S)-4-(3'-acetyl-5'-hydroxy-4'-oxo-1',4'-dihydronapthalen-2'-yl)-3-hydroxybutanoate | cytosol | - | - | -
R09307 | (S)-4-(3'-acetyl-5'-hydroxy-4'-oxo-1',4'-dihydronapthalen-2'-yl)-3-hydroxybutanoate <-> (S)-Hemiketal | cytosol | - | - | -
R09308 | (S)-Hemiketal <-> H2O + (S)-DNPA | cytosol | - | - | -
rxn04527 | (S)-DNPA <-> 5-Deoxodihydrokalafungin | cytosol | - | - | -
rxn04528 | O2 + 5-Deoxodihydrokalafungin <-> H2O + Dihydrokalafungin | cytosol | - | - | -
rxn04530 | Dihydrokalafungin <-> Medermycin | cytosol | - | - | -
R09312 | H+ + Nicotinamide adenine dinucleotide - reduced + Dihydrokalafungin <-> Nicotinamide adenine dinucleotide + 22-[(1R,3S)-5,9,10-trihydroxy-1-methyl-1H,3H,4H-naphtho[2,3-c]pyran-3-yl]acetate | cytosol | - | - | -
dihydrokalafungin-dihydroquinone,FMNH2:oxygen oxidoreductase (hydroxylating) | O2 + Reduced FMN + 22-[(1R,3S)-5,9,10-trihydroxy-1-methyl-1H,3H,4H-naphtho[2,3-c]pyran-3-yl]acetate <-> H2O + FMN C17H19N4O9P + -[(1R,3S)-5,6,9,10-tetrahydroxy-1-methyl-1H,3H,4H-naphtho[2,3-c]pyran-3-yl]acetate | cytosol | - | - | -
R09314 | O2 + Reduced FMN + 5-Deoxodihydrokalafungin <-> H2O + FMN C17H19N4O9P + Dihydrokalafungin | cytosol | - | - | -
R09309 | H+ + Nicotinamide adenine dinucleotide phosphate - reduced + Octaketide bicyclic intermediate <-> Nicotinamide adenine dinucleotide phosphate + (R)-Chiral alcohol | cytosol | - | - | -
R09310 | (R)-Chiral alcohol <-> (R)-Hemiketal | cytosol | - | - | -
R09311 | (R)-Hemiketal <-> H2O + (R)-DNPA | cytosol | - | - | -
R09325 | 7,9,12-Decaketide intermediate 3 <-> 12-Deoxynogalonic acid | cytosol | - | - | -
12-deoxynogalonic acid:oxygen 12-oxidoreductase | O2 + 12-Deoxynogalonic acid <-> H2O + Nogalonic acid | cytosol | - | - | -
R09326 | 7,9,12-Decaketide intermediate 6 <-> 12-Deoxyaklanonic acid | cytosol | - | - | -
rxn04511 | O2 + 12-Deoxyaklanonic acid <-> H2O + Aklanonic acid | cytosol | - | - | -
R09340 | 7,9,12-Decaketide intermediate 3 <-> (3R,4aR,12bR)-3,4a,7,8-tetrahydroxy-3-methyl-2,4,5,12b-tetrahydrotetraphene-1,6-dione | cytosol | - | - | -
R09342 | (3R,4aR,12bR)-3,4a,7,8-tetrahydroxy-3-methyl-2,4,5,12b-tetrahydrotetraphene-1,6-dione <-> H2O + 2,3-Dehydro-UWM6 | cytosol | - | - | -
R09343 | 2,3-Dehydro-UWM6 <-> Dehydrorabelomycin | cytosol | - | - | -
rxn04506 | Dehydrorabelomycin <-> Kinobscurinone | cytosol | - | - | -
rxn04507 | Kinobscurinone <-> Stealthin C | cytosol | - | - | -
rxn04508 | Stealthin C <-> Prekinamycin | cytosol | - | - | -
rxn04509 | Prekinamycin <-> Kinamycin D | cytosol | - | - | -
R09344 | L-Isoleucine + 2,3-Dehydro-UWM6 <-> H2O + CO2 + (3aS)-jadomycin A | cytosol | - | - | -
alpha-L-digitoxosyltransferase | (3aS)-jadomycin A <-> Jadomycin B | cytosol | - | - | -
R09350 | 7,12-Decaketide intermediate 1 <-> Decaketide tricyclic intermediate | cytosol | - | - | -
R09355 | 9,14-Decaketide intermediate 1 <-> ACP + Tetracenomycin F2 | cytosol | - | - | -
rxn04531 | Tetracenomycin F2 <-> H2O + Tetracenomycin F1 | cytosol | - | - | -
rxn04532 | O2 + Tetracenomycin F1 <-> H2O + Tetracenomycin D3 | cytosol | - | - | -
rxn04533 | Tetracenomycin D3 <-> Tetracenomycin B3 | cytosol | - | - | -
rxn04534 | Tetracenomycin B3 <-> Tetracenomycin E | cytosol | - | - | -
rxn07147 | Tetracenomycin B3 <-> Tetracenomycin B1 | cytosol | - | - | -
rxn04544 | Tetracenomycin B3 <-> 8-Demethyltetracenomycin C | cytosol | - | - | -
R09356 | 8-Demethyltetracenomycin C <-> Elloramycin A | cytosol | - | - | -
rxn04545 | Tetracenomycin B3 <-> Tetracenomycin B2 | cytosol | - | - | -
rxn04541 | Tetracenomycin D3 <-> Tetracenomycin D3 methylester | cytosol | - | - | -
rxn07146 | Tetracenomycin D3 <-> Tetracenomycin D1 | cytosol | - | - | -
rxn04538 | Tetracenomycin F1 <-> Tetracenomycin F1 methylester | cytosol | - | - | -
rxn07145 | Tetracenomycin F1 <-> Decarboxytetracenomycin F1 | cytosol | - | - | -

Subsystem: Biosynthesis of type II polyketide products